Tyrosine metabolism in Listeria monocytogenes serotype 7 str. SLCC2482
Subsystem of Path2Models BMID000000142236, a genome-scale metabolic model of Listeria monocytogenes serotype 7 str. SLCC2482. It holds 6 reactions and 4 genes.
The model assigns no subsystems; reactions are grouped by the KEGG pathway of their KEGG reaction, so a group may be only a fragment of its pathway. Arrows are two-way because the pipeline did not curate directions.

1. Succinate-semialdehyde:NADP+ oxidoreductase, EC 1.2.1.16, 1.2.1.79
   2 H(+) + succinate(2-) + NADPH <=> 4-oxobutanoate + H2O + NADP(+)  (intracellular)
   Genes: LMOSLCC2482_0959

2. Succinate-semialdehyde:NAD+ oxidoreductase, EC 1.2.1.16, 1.2.1.24
   2 H(+) + NADH(2-) + succinate(2-) <=> 4-oxobutanoate + H2O + NAD(+)  (intracellular)
   Genes: LMOSLCC2482_0959

3. 3,4-dihydroxyphenylethyleneglycol:NAD+ oxidoreductase, EC 1.1.1.1
   3,4-dihydroxyphenylethyleneglycol + NAD(+) <=> H(+) + NADH(2-) + 3,4-dihydroxymandelaldehyde  (intracellular)
   Genes: LMOSLCC2482_1695

4. L-tyrosine:2-oxoglutarate aminotransferase, EC 2.6.1.1, 2.6.1.5, 2.6.1.57, 2.6.1.9
   2-oxoglutarate + L-tyrosine zwitterion <=> 3-(4-hydroxyphenyl)pyruvate + L-glutamate  (intracellular)
   Genes: LMOSLCC2482_1958 or LMOSLCC2482_1986

5. L-Tyrosine:oxygen oxidoreductase (deaminating), EC 1.4.3.2
   H(+) + H2O + dioxygen + L-tyrosine zwitterion <=> H(+) + NH4(+) + 3-(4-hydroxyphenyl)pyruvate + hydrogen peroxide  (intracellular)
   Genes: LMOSLCC2482_1958 or LMOSLCC2482_1986

6. L-tyrosine:pyruvate aminotransferase, EC 2.6.1.58
   pyruvate + L-tyrosine zwitterion <=> 3-(4-hydroxyphenyl)pyruvate + L-alanine zwitterion  (intracellular)
   Genes: LMOSLCC2482_1958 or LMOSLCC2482_1986

Genes: LMOSLCC2482_0959, LMOSLCC2482_1695, LMOSLCC2482_1958, LMOSLCC2482_1986